One subsystem of Lactobacillus_SEED_model (zimmmermann-kogadeeva-group/GEMsembler), a genome-scale metabolic model of Lactiplantibacillus plantarum WCFS1: 9 reactions and 12 genes.
The model file names no subsystems; reactions are grouped by the subsystem or pathway that their identifiers have in BiGG, VMH, KEGG or MetaCyc, so a group may be only a fragment of its pathway.

1. ATP:(R)-mevalonate 5-phosphotransferase, EC 2.7.1.36
   ATP + Mevalonic acid ⇌ ADP + H+ + 5-phosphomevalonate  (cytosol_0)
   Genes: lp_1735 or (lp_3637 or lp_0184)

2. ATP:(R)-5-phosphomevalonate phosphotransferase, EC 2.7.4.2
   ATP + H+ + 5-phosphomevalonate ⇌ ADP + 5-diphosphomevalonate  (cytosol_0)
   Genes: lp_1733

3. ATP R 5 diphosphomevalonate carboxy lyase adding ATP isopentenyl diphosphate forming, EC 4.1.1.33
   ATP + 5-diphosphomevalonate → ADP + Phosphate + CO2 + Isopentenyldiphosphate  (cytosol_0)
   Genes: lp_1734

4. trans trans Farnesyl diphosphate isopentenyl diphosphate farnesyltranstransferase, EC 2.5.1.29
   Isopentenyldiphosphate + Farnesyldiphosphate → PPi + H+ + Geranylgeranyl diphosphate  (cytosol_0)
   Genes: (lp_1066 or lp_1134) or lp_1067

5. Isopentenyl-diphosphate delta3-delta2-isomerase, EC 5.3.3.2
   Isopentenyldiphosphate ⇌ DMAPP  (cytosol_0)
   Genes: lp_1732

6. Dimethylallyl-diphosphate:isopentenyl-diphosphate, EC 2.5.1.1
   Isopentenyldiphosphate + DMAPP → PPi + H+ + Geranyldiphosphate  (cytosol_0)
   Genes: unknown genes and lp_1602 and unknown gene

7. Geranyl-diphosphate:isopentenyl-diphosphate geranyltrans-transferase, EC 2.5.1.10
   Isopentenyldiphosphate + Geranyldiphosphate → PPi + H+ + Farnesyldiphosphate  (cytosol_0)
   Genes: (unknown gene and lp_1602 and unknown genes or lp_1602

8. Undecaprenyl diphosphate synthase, EC 2.5.1.31
   8 Isopentenyldiphosphate + Farnesyldiphosphate ⇌ 8 PPi + 8 H+ + Bactoprenyl diphosphate  (cytosol_0)
   Genes: lp_2051

9. Mevalonate NAD plus oxidoreductase CoA acetylating, EC 1.1.1.88
   2 NAD + CoA + Mevalonic acid ⇌ 2 NADH + 2 H+ + HMG-CoA  (cytosol_0)
   Genes: lp_0447

Subsystem: Terpenoid backbone biosynthesis